One subsystem of TgondiiRH (maureencarey/paradigm), a genome-scale metabolic model of an organism or community that the file does not name: 13 reactions.
The model file names no subsystems; reactions are grouped by the subsystem or pathway that their identifiers have in BiGG, VMH, KEGG or MetaCyc, so a group may be only a fragment of its pathway.

1. B-ketoacyl synthetase (octadecanoate), EC 2.3.1.41
   Acetyl-CoA + 23 H+ + 8 Malonyl CoA C24H33N7O19P3S + 16 NADPH => 8 CO2 + 9 CoA + 7 H2O + 16 NADP+ + Octadecanoate (n-C18:0)  (cytosol)

2. Fatty acid biosynthesis (n-C20:0)
   3 H+ + Malonyl-[acyl-carrier protein] + 2 NADPH + Octadecanoyl-ACP (n-C18:0ACP) => Acyl carrier protein + Eicosanoyl-ACP (n-C20:0) + CO2 + H2O + 2 NADP+  (cytosol)

3. Fatty acid biosynthesis (n-C14:1)
   Dodecanoyl-ACP (n-C12:0ACP) + 2 H+ + Malonyl-[acyl-carrier protein] + NADPH => Acyl carrier protein + CO2 + H2O + NADP+ + Cis-tetradec-7-enoyl-[acyl-carrier protein] (n-C14:1)  (cytosol)

4. B-ketoacyl synthetase (n-C16:1)
   Acetyl-CoA + 19 H+ + 7 Malonyl CoA C24H33N7O19P3S + 13 NADPH => 7 CO2 + 8 CoA + 6 H2O + Hexadecenoate (n-C16:1) + 13 NADP+  (cytosol)

5. B-ketoacyl synthetase (n-C18:1)
   Acetyl-CoA + 22 H+ + 8 Malonyl CoA C24H33N7O19P3S + 15 NADPH => 8 CO2 + 9 CoA + 7 H2O + 15 NADP+ + Octadecenoate (n-C18:1)  (cytosol)

6. RE0565, EC 2.3.1.199
   H+ + Malonyl CoA C24H33N7O19P3S + Stearoyl-CoA (n-C18:0CoA) => 3-oxoicosanoyl-CoA(4-) + CO2 + CoA  (cytosol)

7. RE0566
   3-oxoicosanoyl-CoA(4-) + H+ + NADPH => 3-hydroxyeicosanoyl-CoA (4-) + NADP+  (cytosol)

8. RE0567
   3-hydroxyeicosanoyl-CoA (4-) => Trans-eicos-2-enoyl-CoA + H2O  (cytosol)

9. RE0568
   Trans-eicos-2-enoyl-CoA + H+ + NADPH => Arachidyl coenzyme A + NADP+  (cytosol)

10. Fatty acid biosynthesis (n-C18:1)
   2 H+ + Malonyl-[acyl-carrier protein] + NADPH + Palmitoyl-ACP (n-C16:0ACP) => Acyl carrier protein + CO2 + H2O + NADP+ + Cis-octadec-11-enoyl-[acyl-carrier protein] (n-C18:1)  (cytosol)

11. Fatty acid biosynthesis (n-C16:1)
   2 H+ + Malonyl-[acyl-carrier protein] + Myristoyl-ACP (n-C14:0ACP) + NADPH => Acyl carrier protein + CO2 + H2O + Cis-hexadec-9-enoyl-[acyl-carrier protein] (n-C16:1) + NADP+  (cytosol)

12. Butyrate Coenzyme A Ligase
   ATP + CoA + Decanoate (n-C10:0) => AMP + Decanoyl-CoA (n-C10:0CoA) + Diphosphate  (cytosol)

13. Long-Chain-Fatty-Acid Coenzyme A Ligase
   ATP + CoA + Tetradecenoate (n-C14:1) => 9E-Tetradecenoyl Coenzyme A + AMP + Diphosphate  (cytosol)

Subsystem: Fatty acid synthesis